One subsystem of S1SBMLmodel (Benjamin-Reyes-S/MitoCore-curation-workflow), a genome-scale metabolic model of Homo sapiens: 9 reactions and 4 genes.

- H2O + Oxygen + L-Lysine → Hydrogen peroxide + Ammonia + 6-Amino-2-oxohexanoate in the cytosol. LYSOXc MitoCore L-Lysine + Oxygen + H2O --> 6-Amino-2-oxohexanoate + Ammonia + Hydrogen peroxide (EC 1.4.3.14), encoded by unknown gene. KEGG R00447.
- 6-Amino-2-oxohexanoate ⇌ H2O + delta1-Piperideine-2-carboxylate in the cytosol. PPD2CSPc MitoCore 6-Amino-2-oxohexanoate --> delta1-Piperideine-2-carboxylate + H2O, encoded by Non-Enzymatic. KEGG R04175.
- H + delta1-Piperideine-2-carboxylate + NADH → L-Pipecolate + NAD in the cytosol. 1PPDCRc MitoCore delta1-Piperideine-2-carboxylate + NADH + H+ --> L-Pipecolate + NAD+ (EC 1.5.1.1, 1.5.1.21), encoded by unknown gene. KEGG R02201.
- Oxygen + L-Pipecolate → Hydrogen peroxide + H + (S)-2,3,4,5-Tetrahydropyridine-2-carboxylate in the cytosol. LPCOXc MitoCore L-Pipecolate + Oxygen --> (S)-2,3,4,5-Tetrahydropyridine-2-carboxylate + Hydrogen peroxide (EC 1.5.3.7), encoded by PIPOX. KEGG R02204.
- H2O + H + (S)-2,3,4,5-Tetrahydropyridine-2-carboxylate ⇌ L-2-Aminoadipate 6-semialdehyde in the cytosol. RE1254C (S)-2,3,4,5-Tetrahydropyridine-2-carboxylate + H2O --> L-2-Aminoadipate 6-semialdehyde (EC 1.4.1.18), encoded by unknown gene. KEGG R02317.
- H2O [cytosol] + NAD [cytosol] + L-2-Aminoadipate 6-semialdehyde [cytosol] + 0.00719632 Pseudo-metabolite of protein ENSG00000164904 [sMOMENT] + 0.420891 prot_pool pseudometabolite for unmeasured proteins [autoPACMEN] → 2 H [cytosol] + NADH [cytosol] + L-2-Aminoadipate [cytosol]. r0594 L-2-Aminoadipate6-semialdehyde+NAD++H2O-->L-2-Aminoadipate+NADH+H+ (EC 1.2.1.31), encoded by ALDH7A1. KEGG R03102.
- 2-Oxoglutarate [mitochondrion] + L-2-Aminoadipate [cytosol] + 0.82 Proton Motive Force [cytosol] → 2-Oxoglutarate [cytosol] + L-2-Aminoadipate [mitochondrion] + 0.82 Proton Motive Force [mitochondrion]. 2AMADPTmB MitoCore Oxodicarboxylate carrier (ODC) - L-aminoadipate (in) for oxoglutarate (out), encoded by SLC25A21.
- 2-Oxoglutarate [cytosol] + L-2-Aminoadipate [mitochondrion] + H [cytosol] + 0.18 Proton Motive Force [cytosol] → 2-Oxoglutarate [mitochondrion] + L-2-Aminoadipate [cytosol] + H [mitochondrion] + 0.18 Proton Motive Force [mitochondrion]. 2AMADPTmC MitoCore Oxodicarboxylate carrier (ODC) reverse - L-aminoadipate (out) for oxoglutarate (in), encoded by SLC25A21.
- H + delta1-Piperideine-2-carboxylate + NADPH → L-Pipecolate + NADP in the cytosol. 1PPDCRc NADPH MitoCore delta1-Piperideine-2-carboxylate + NADPH + H+ --> L-Pipecolate + NADP+ (EC 1.5.1.1, 1.5.1.21), encoded by unknown gene. KEGG R02203.

Subsystem: Lysine degradation (L-pipecolate pathway)